One subsystem of The Consensus Genome-Scale Metabolic Model of Yeast (sys-bio/temp-biomodels), a genome-scale metabolic model of Saccharomyces cerevisiae S288C: 15 reactions and 15 genes.
The model file names no subsystems; reactions are grouped by the subsystem or pathway that their identifiers have in BiGG, VMH, KEGG or MetaCyc, so a group may be only a fragment of its pathway.

- ATP + L-glutamate + tRNA(Glu) -> AMP + diphosphate + Glu-tRNA(Glu) in the cytoplasm. glutamyl-tRNA synthetase (EC 6.1.1.17), encoded by GUS1.
- ATP + L-glutamate + tRNA(Glu) -> AMP + diphosphate + Glu-tRNA(Glu) in the mitochondrion. glutamyl-tRNA synthetase (EC 6.1.1.17), encoded by MSE1.
- 2 5-aminolevulinate -> H+ + 2 H2O + porphobilinogen in the cytoplasm. porphobilinogen synthase (EC 4.2.1.24), encoded by HEM2.
- H2O + 4 porphobilinogen -> 4 ammonium + preuroporphyrinogen in the cytoplasm. hydroxymethylbilane synthase (EC 2.5.1.61), encoded by HEM3.
- preuroporphyrinogen -> H2O + uroporphyrinogen III in the cytoplasm. uroporphyrinogen-III synthase (EC 4.2.1.75), encoded by HEM4.
- 4 H+ + uroporphyrinogen III -> 4 CO2 + coproporphyrinogen III in the cytoplasm. uroporphyrinogen decarboxylase (uroporphyrinogen III) (EC 4.1.1.37), encoded by HEM12.
- coproporphyrinogen III + 2 H+ + oxygen -> 2 CO2 + 2 H2O + protoporphyrinogen in the cytoplasm. coproporphyrinogen oxidase (O2 required) (EC 1.3.3.3), encoded by HEM13.
- 2 S-adenosyl-L-methionine + uroporphyrinogen III -> H+ + precorrin-2 + 2 S-adenosyl-L-homocysteine in the cytoplasm. uroporphyrinogen methyltransferase (EC 2.1.1.107), encoded by MET1.
- NAD + precorrin-2 -> 2 H+ + NADH + sirohydrochlorin in the cytoplasm. sirohydrochlorin dehydrogenase (EC 1.3.1.76, 4.99.1.4), encoded by MET8. NOTES: model.S(601,765) curated (PR #222)
- iron(2+) + sirohydrochlorin -> 2 H+ + siroheme in the cytoplasm. sirohydrochlorin ferrochetalase (EC 1.3.1.76, 4.99.1.4), encoded by MET8. NOTES: model.S(601,766) curated (PR #222)
- 3 oxygen + 2 protoporphyrinogen -> 6 H2O + 2 protoporphyrin in the mitochondrion. protoporphyrinogen oxidase (EC 1.3.3.4), encoded by HEM14.
- iron(2+) + protoporphyrin -> ferroheme b + 2 H+ in the mitochondrion. ferrochelatase (EC 4.99.1.1), encoded by HEM15.
- farnesyl diphosphate + ferroheme b + H2O -> diphosphate + heme o in the mitochondrion. Heme O synthase (EC 2.5.1.-), encoded by COX10.
- Cytochrome c <-> ferroheme b + Apocytochrome c in the mitochondrion. Cytochrome c apocytochrome-c-lyase (EC 4.4.1.17, 4.4.1.-), encoded by CYC3 or CYT2. NOTES: added after new annotation (PR #142) | MetaNetX ID curated (PR #220)
- 4 H+ + 4 iron(2+) + oxygen <-> 2 H2O + 4 iron(3+) in the mitochondrion. Fe(II):oxygen oxidoreductase; Fe2+:oxygen oxidoreductase (EC 1.16.3.1), encoded by YFH1. NOTES: added after new annotation (PR #142)

Genes: HEM13, HEM15, GUS1, MSE1, COX10, HEM3, HEM2, HEM14, MET8, HEM12, MET1, HEM4, CYC3, CYT2, YFH1

Subsystem: Porphyrin and chlorophyll metabolism